Phospholipid Biosynthesis CL(14:0/16:1(9Z)/14:0/18:1(9Z)) (SMP0581389)

Organism: Escherichia coli (strain UTI89 / UPEC)
Category: Metabolite Pathway / Metabolic
Propagated by homology from SMP0001056

Summary:
Phospholipids are membrane components in E. coli. The major phospholipids of E. coli are phosphatidylethanolamine, phosphatidylglycerol, and cardiolipin. All phospholipids contain sn-glycerol-3-phosphate esterified with fatty acids at the sn-1 and sn-2 positions. The reaction starts from a glycerone phosphate (dihydroxyacetone phosphate) produced in glycolysis. The glycerone phosphate is transformed into an sn-glycerol 3-phosphate (glycerol 3 phosphate) by NADPH-driven glycerol-3-phosphate dehydrogenase. sn-Glycerol 3-phosphate is transformed to a 1-acyl-sn-glycerol 3-phosphate (lysophosphatidic acid). This can be achieved by an sn-glycerol-3-phosphate acyltransferase that interacts either with a long-chain acyl-CoA or with an acyl-[acp]. The 1-acyl-sn-glycerol 3-phosphate is transformed into a 1,2-diacyl-sn-glycerol 3-phosphate (phosphatidic acid) through a 1-acylglycerol-3-phosphate O-acyltransferase. This compound is then converted into a CPD-diacylglycerol through a CTP phosphatidate cytididyltransferase. CPD-diacylglycerol can be transformed either into an L-1-phosphatidylserine or an L-1-phosphatidylglycerol-phosphate through a phosphatidylserine synthase or a phosphatidylglycerophosphate synthase, respectively. The L-1-phosphatidylserine transforms into L-1-phosphatidylethanolamine through a phosphatidylserine decarboxylase. On the other hand, L-1-phosphatidylglycerol-phosphate gets transformed into an L-1-phosphatidyl-glycerol through a phosphatidylglycerophosphatase. These 2 products combine to produce a cardiolipin and an ethanolamine. The L-1 phosphatidyl-glycerol can also interact with cardiolipin synthase resulting in a glycerol and a cardiolipin.

Reactions among these elements:
1. acyl-[acp]  + Glycerol 3-phosphate => a holo-[acyl-carrier protein] + LysoPA(14:0/0:0); enzyme: glycerol-3-phosphate acyltransferase
2. LysoPA(14:0/0:0) + Palmitoleyl-CoA => Coenzyme A + PA(14:0/16:1(9Z)); enzyme: 1-Acyl-sn-glycerol-3-phosphate acyltransferase
3. CDP-DG(14:0/18:1(9Z)) + Glycerol 3-phosphate => PGP(14:0/18:1(9Z)) + Hydrogen Ion + Cytidine monophosphate; enzyme: CDP-diacylglycerol--glycerol-3-phosphate 3-phosphatidyltransferase
4. PG(14:0/18:1(9Z)) + PE(14:0/16:1(9Z)) => Ethanolamine + CL(14:0/16:1(9Z)/14:0/18:1(9Z)); enzyme: cardiolipin synthase c
5. Tetradecanoyl-CoA  + Glycerol 3-phosphate => Coenzyme A + LysoPA(14:0/0:0); enzyme: Glycerol-3-phosphate acyltransferase, glycerol-3-phosphate acyltransferase

Proteins:
CDP-diacylglycerol--glycerol-3-phosphate 3-phosphatidyltransferase (pgsA, Q1RAM8); Phosphoglucosamine mutase; 1-acyl-sn-glycerol-3-phosphate acyltransferase; Glycerol-3-phosphate acyltransferase; Cardiolipin synthase C; Phosphatidylglycerophosphatase A; Cardiolipin synthase B; Cardiolipin synthase A; Pyruvate dehydrogenase

Genes in the diagram:
glmM, plsC, plsB, ynbB, ymdC, cysP, ybjG, pgpA, ybhO, clsA

Metabolites:
acyl-[acp] ; a holo-[acyl-carrier protein]; Carbon dioxide; CDP-DG(14:0/16:1(9Z)); CDP-DG(14:0/18:1(9Z)); CL(14:0/16:1(9Z)/14:0/18:1(9Z)); Coenzyme A; Cytidine monophosphate; Cytidine triphosphate; Dihydroxyacetone phosphate; diphosphate; Ethanolamine; Glycerol; Glycerol 3-phosphate; Hydrogen Ion; L-Serine; LysoPA(14:0/0:0); NADP; NADPH; PA(14:0/16:1(9Z)); Palmitoleyl-CoA; PE(14:0/16:1(9Z)); PG(14:0/16:1(9Z)); PG(14:0/18:1(9Z)); PGP(14:0/18:1(9Z)); Phosphate; phosphatidate; Protein; PS(14:0/16:1(9Z)); Pyrophosphate; Tetradecanoyl-CoA ; Thiosulfate; Water

References:
PMID 16585510